One subsystem of 1263052.0 (lanl/friendlyNets), a genome-scale metabolic model of Phocaeicola plebeius CAG:211: 9 reactions and 6 genes.
The model file names no subsystems; reactions are grouped by the subsystem or pathway that their identifiers have in BiGG, VMH, KEGG or MetaCyc, so a group may be only a fragment of its pathway.

- Toxopyrimidine + ATP → 4-Amino-5-phosphomethyl-2-methylpyrimidine + ADP + H+ in the cytosol. ATP:4-amino-5-hydroxymethyl-2-methylpyrimidine 5-phosphotransferase (EC 2.7.1.49), encoded by CCZ86578.1.
- ATP + H+ + 4-Amino-5-phosphomethyl-2-methylpyrimidine → ADP + 4-Amino-2-methyl-5-diphosphomethylpyrimidine in the cytosol. ATP:4-amino-2-methyl-5-phosphomethylpyrimidine phosphotransferase (EC 2.7.4.7), encoded by CCZ86578.1.
- 4-Methyl-5--2-phosphoethyl-thiazole + 4-Amino-2-methyl-5-diphosphomethylpyrimidine → Thiamine phosphate + PPi in the cytosol. 2-methyl-4-amino-5-hydroxymethylpyrimidine-diphosphate:4-methyl-5-(2-phosphoethyl)-thiazole 2-methyl-4-aminopyridine-5-methenyltransferase (EC 2.5.1.3), encoded by CCZ87170.1.
- ATP + H+ + Thiamine phosphate → ADP + TPP in the cytosol. ATP:thiamin-phosphate phosphotransferase (EC 2.7.4.16), encoded by CCZ87884.1.
- 2 H+ + 4-Amino-2-methyl-5-diphosphomethylpyrimidine + 2-(2-Carboxy-4-methylthiazol-5-yl)ethyl phosphate → CO2 + PPi + Thiamine phosphate in the cytosol. thiamine-phosphate diphosphorylase (EC 2.5.1.3), encoded by CCZ87170.1.
- S-Adenosyl-L-methionine + AIR ⇌ CO + 5'-Deoxyadenosine + Formate + L-Methionine + H+ + 4-Amino-5-phosphomethyl-2-methylpyrimidine in the cytosol. thiC (gene name) (EC 4.1.99.17), encoded by CCZ87172.1.
- Pyruvate + H+ + Glyceraldehyde3-phosphate → CO2 + 1-deoxy-D-xylulose5-phosphate in the cytosol. 1-Deoxy-D-xylulose-5-phosphate pyruvate-lyase (carboxylating) (EC 2.2.1.7), encoded by CCZ86943.1.
- (2R,5Z)-4-methyl-5-[2-(phosphonatooxy)ethylidene]-2,5-dihydro-1,3-thiazole-2-carboxylate → 2-(2-Carboxy-4-methylthiazol-5-yl)ethyl phosphate in the cytosol. 2-(2-carboxy-4-methylthiazol-5-yl)ethyl phosphate isomerase (EC 5.3.99.10), encoded by CCZ86816.1.
- ATP + Thiamin → ADP + H+ + Thiamine phosphate in the cytosol. ATP:thiamine phosphotransferase (EC 2.7.1.89), no gene assigned.

Subsystem: Thiamine metabolism